One subsystem of The Consensus Genome-Scale Metabolic Model of Yeast (hongzhonglu/digital_cell_course), a genome-scale metabolic model of Saccharomyces cerevisiae S288C: 5 reactions and 1 gene.

- lignoceric acid [endoplasmic reticulum membrane] <-> lignoceric acid [endoplasmic reticulum]. lignoceric acid transport, ER membrane-ER, no gene assigned. MetaNetX MNXR128298.
- cerotic acid [endoplasmic reticulum membrane] <-> cerotic acid [endoplasmic reticulum]. cerotic acid transport, ER membrane-ER, no gene assigned. MetaNetX MNXR136128.
- ergosterol [endoplasmic reticulum] <-> ergosterol [endoplasmic reticulum membrane]. ergosterol transport, ER-ER membrane, no gene assigned. MetaNetX MNXR97950.
- phosphate [endoplasmic reticulum] -> phosphate [endoplasmic reticulum membrane]. phosphate transport, ER-ER membrane, no gene assigned. MetaNetX MNXR102871.
- cholesterol [endoplasmic reticulum] <-> cholesterol [endoplasmic reticulum membrane]. Probable ATP-dependent permease, encoded by ADP1. added after new annotation (PR #142)

Subsystem: Transport [erm, er]